One subsystem of Cecum.out.p_ctg.gfa.seq.fa.len.circular.fa.045 (ParkinsonLab/ChickenGIT_modeling), a genome-scale metabolic model of an organism or community that the file does not name: 5 reactions and 3 genes.

- H2O + L-Glutamine → NH3 + L-Glutamate in the cytosol. L-Glutamine amidohydrolase (EC 3.5.1.38, 3.5.1.2), no gene assigned.
- H2O + D-Glutamine → NH3 + D-Glutamate in the cytosol. D-Glutamine amidohydrolase (EC 3.5.1.38, 3.5.1.2), no gene assigned.
- ATP + L-Aspartate + tRNA(Asp) ⇌ PPi + H+ + AMP + L-Aspartyl-tRNA(Asp) in the cytosol. L-Aspartate:tRNA(Asp) ligase (AMP-forming) (EC 6.1.1.23), encoded by Cecum_out_p_ctg_gfa_seq_fa_len_circular__248504_250213.
- ATP + L-Aspartate + tRNA(Asn) → PPi + H+ + AMP + Asp-tRNA(Asn) in the cytosol. L-Aspartate:tRNAAsn ligase (AMP-forming) (EC 6.1.1.23), encoded by Cecum_out_p_ctg_gfa_seq_fa_len_circular__248504_250213.
- 2 H2O + ATP + L-Glutamine + Asp-tRNA(Asn) → Phosphate + 2 H+ + ADP + L-Glutamate + tRNA(Asn) + L-Asparagine in the cytosol. asparaginyl-tRNA synthase (glutamine-hydrolysing) (EC 6.3.5.6), encoded by Cecum_out_p_ctg_gfa_seq_fa_len_circular__1125442_1124030 and Cecum_out_p_ctg_gfa_seq_fa_len_circular__1126883_1125447.

Genes: Cecum_out_p_ctg_gfa_seq_fa_len_circular__248504_250213, Cecum_out_p_ctg_gfa_seq_fa_len_circular__1125442_1124030, Cecum_out_p_ctg_gfa_seq_fa_len_circular__1126883_1125447

Subsystem: L-asparagine biosynthesis III (tRNA-dependent)